Central Metabolism in Streptococcus agalactiae 2603V R
Subsystem of EMBL GEMs Streptococcus agalactiae 2603V R, a genome-scale metabolic model of Streptococcus agalactiae 2603V R. It holds 3 reactions and 3 genes.
The model file names no subsystems; reactions are grouped by the subsystem or pathway that their identifiers have in BiGG, VMH, KEGG or MetaCyc, so a group may be only a fragment of its pathway.

reaction | equation | compartment | EC | gene rule | PMID
IBTMr: Isobutyryl-CoA mutase | Butanoyl-CoA <=> Isobutyryl-CoA | cytosol | 5.4.99.13 | - | -
INS2D: Inositol 2-dehydrogenase | Myo-Inositol + NAD+ => H+ + NADH + 2-Inosose | cytosol | 1.1.1.18 | NP_687477.1 or NP_688880.1 | -
PPDK: Pyruvate,phosphate dikinase. | ATP + Phosphate + Pyruvate => AMP + H+ + Phosphoenolpyruvate + Diphosphate | cytosol | 2.7.9.1 | NP_688661.1 | -